bin_055 (David-Lee86/min-com-choc): gliotoxin biosynthesis
Organism: an organism or community that the file does not name
9 reactions and 9 genes.

reaction | equation | compartment | EC | gene rule | PMID
RXN-15678 | L-phenylalanine + L-serine + 2 ATP -> cyclo(L-phenylalanyl-L-seryl) + 2 ADP + 2 phosphate + 2 H+ | cytosol | - | - | -
RXN-15679: cyclo(L-Phe-L-Ser) monooxygenase | cyclo(L-phenylalanyl-L-seryl) + 2 a reduced [NADPH-hemoprotein reductase] + 2 dioxygen -> 3-benzyl-3,6-dihydroxy-6-(hydroxymethyl)-diketopiperazine + 2 an oxidized [NADPH-hemoprotein reductase] + 2 H2O | cytosol | - | - | -
RXN-15680: 3-benzyl-3,6-dihydroxy-6-(hydroxymethyl)-diketopiperazine glutathione S-transferase | 3-benzyl-3,6-dihydroxy-6-(hydroxymethyl)-diketopiperazine + 2 glutathione -> 3-benzyl-3,6 -bis(glutathione)- 6-(hydroxymethyl)-diketopiperazine + 2 H2O | cytosol | - | (bin_055_contig28_30539_31180_+) or (bin_055_contig28_29933_30373_+) or (bin_055_contig29_288772_289836_+) or (bin_055_contig29_288273_288500_+) | -
RXN-15681: 3-benzyl-3,6 -bis(glutathione)- 6-(hydroxymethyl)-diketopiperazine γ-glutamyltransferase | 3-benzyl-3,6 -bis(glutathione)- 6-(hydroxymethyl)-diketopiperazine -> 3-benzyl-3,6 -bis(cysteinylglycine)- 6-(hydroxymethyl)-diketopiperazine + 2 5-oxo-L-proline | cytosol | - | - | -
RXN-15682 | 3-benzyl-3,6 -bis(cysteinylglycine)- 6-(hydroxymethyl)-diketopiperazine + 2 H2O -> 3-benzyl-3,6 -bis(cysteinyl)- 6-(hydroxymethyl)-diketopiperazine + 2 glycine | cytosol | - | - | -
RXN-15683 | 3-benzyl-3,6 -bis(cysteinyl)- 6-(hydroxymethyl)-diketopiperazine + 2 H2O -> 3-benzyl-3,6 -dithio-6-(hydroxymethyl)-diketopiperazine + 2 ammonium + 2 pyruvate | cytosol | - | - | -
RXN-15684: FAD-dependent 3-benzyl-3,6 -dithio-6-(hydroxymethyl)-diketopiperazine dithiol oxidase | 3-benzyl-3,6 -dithio-6-(hydroxymethyl)-diketopiperazine + dioxygen -> 3-benzyl-3,6 -disulfide-6-(hydroxymethyl)-diketopiperazine + hydrogen peroxide | cytosol | - | (bin_055_contig28_212584_212970_-) or (bin_055_contig29_81505_82311_+) or (bin_055_contig25_131905_132045_+) or (bin_055_contig29_82388_82786_+) or (bin_055_contig25_132110_132556_+) | -
RXN-15685 | 3-benzyl-3,6 -disulfide-6-(hydroxymethyl)-diketopiperazine -> N-desmethyl-gliotoxin | cytosol | - | - | -
RXN-15686 | S-adenosyl-L-methionine + N-desmethyl-gliotoxin -> gliotoxin + S-adenosyl-L-homocysteine + H+ | cytosol | - | - | -